12842 (SBRG/Pseudomonas_putida_GEMs): genome-scale metabolic model of an organism or community that the file does not name
File 12842-Final.xml in the GitHub repository SBRG/Pseudomonas_putida_GEMs.

The model has 3097 reactions, 2371 metabolites and 1583 genes. Metabolites by compartment: cytosol 1432, compartment p 481, extracellular space 405, chloroplast 30, mitochondrion 16, endoplasmic reticulum 5, compartment w 2.
The model file names no subsystems; reactions are grouped by the subsystem or pathway that their identifiers have in BiGG, VMH, KEGG or MetaCyc, so a group may be only a fragment of its pathway.

Subsystems (reactions, genes):
- Exchange and demand reactions: 432, 0
- Transport, Inner Membrane: 287, 238
- Transport, Outer Membrane: 161, 35
- Cofactor and Prosthetic Group Biosynthesis: 159, 154
- Transport, Outer Membrane Porin: 157, 24
- PHAs Metabolism: 150, 11
- Glycerophospholipid metabolism: 144, 23
- Fatty Acid Metabolism: 140, 13
- Cell Envelope Biosynthesis: 106, 44
- Alternate Carbon Metabolism: 96, 131
- Nucleotide Salvage Pathway: 93, 58
- Inorganic Ion Transport and Metabolism: 74, 87
- Reactions with no subsystem: 53, 56
- Transport: 51, 30
- Transport, ABC system: 50, 60
- Arginine and proline metabolism: 40, 51
- Membrane Lipid Metabolism: 38, 27
- Iron uptake and metabolism: 36, 26
- Murein Recycling: 34, 18
- Alginate biosynthesis: 31, 11
- Alternate Carbon and Nitrogen source, Amines and Polyamines Metabolism: 26, 30
- Aromatic Compounds Degradation, Toluene Pathway: 25, 16
- Purine and Pyrimidine Biosynthesis: 22, 25
- Oxidative Phosphorylation: 22, 73
- tRNA charging: 20, 20
- Valine, leucine, and isoleucine metabolism: 19, 15
- Tyrosine, Tryptophan, and Phenylalanine Metabolism: 19, 25
- Methionine Metabolism: 18, 18
- Histidine metabolism: 18, 18
- Lysine metabolism: 17, 13
- Aromatic Compounds Degradation, B Ketoadipate pathway: 17, 30
- Transport, solvent extrusion: 17, 12
- Threonine and Lysine Metabolism: 15, 16
- Murein Biosynthesis: 15, 11
- Alternate Carbon and Nitrogen source, Dipeptide Metabolism: 14, 3
- Cell Envelope Biosynthesis, LPS Biosynthesis: 14, 6
- Nitrogen metabolism: 13, 13
- Glycolysis / Gluconeogenesis: 13, 22
- Cysteine Metabolism: 12, 19
- Heavy Metal Tolerance: 12, 11
- Pentose phosphate pathway: 12, 15
- Phenylalanine, tyrosine and tryptophan biosynthesis: 11, 13
- Cell Envelope Biosynthesis, Lipid A Biosynthesis: 11, 8
- Folate Metabolism: 11, 18
- Valine, leucine and isoleucine degradation: 10, 7
- Citric Acid Cycle: 10, 14
- Lipopolysaccharide Biosynthesis / Recycling: 10, 10
- Alanine and Aspartate Metabolism: 10, 12
- Amino Acid Metabolism: 10, 6
- Xenobiotic tolerance: 10, 9
- Alternate Carbon and Nitrogen source, D Amino acids Metabolism: 9, 2
- Sulfur metabolism: 9, 9
- Fatty acid biosynthesis: 9, 7
- Glycine and Serine Metabolism: 9, 11
- Cofactor and Prosthetic Group Biosynthesis, Queuosine biosynthesis: 9, 3
- Pyruvate metabolism: 7, 10
- Porphyrin and chlorophyll metabolism: 7, 9
- Fatty acid activation: 7, 2
- Anaplerotic Reactions: 7, 12
- Cell Envelope Biosynthesis, O antigen Biosynthesis: 7, 9
- Cofactor and Prosthetic Group Biosynthesis,  Pyrroloquinoline quinone biosynthesis: 6, 4
- Starch and sucrose metabolism: 6, 4
- Tyrosine metabolism: 5, 5
- Alternate Carbon, Ascorbate and Aldarate Metabolism: 5, 5
- Propanoate metabolism: 5, 4
- Methylglyoxal Metabolism: 5, 4
- Selenoamino acid metabolism: 5, 5
- Alternate Carbon and Nitrogen source, Nucleotide Metabolism: 5, 5
- Glutamate metabolism: 5, 8
- Glyoxylate and dicarboxylate metabolism: 5, 5
- Aliphatic open-chain ketones metabolism: 5, 1
- Butanoate metabolism: 4, 4
- Glycine, serine and threonine metabolism: 4, 3
- Alternate Carbon: 4, 4
- Phosphonate and phosphinate metabolism: 4, 5
- Tryptophan metabolism: 4, 6
- Aromatic Compound degradation: 4, 4
- Pyrimidine metabolism: 4, 4
- Pyrimidine catabolism: 4, 4
- Purine metabolism: 4, 5
- Lipopolysaccharide/O-antigen Biosynthesis: 4, 5
- Carbohydrates and related molecules: 4, 4
- Alternate Carbon and Nitrogen source, Hydroxy proline metabolism: 3, 3
- Vitamins and Cofactor Biosynthesis: 3, 3
- Cell Envelope Biosynthesis, Cellulose Metabolism: 3, 4
- Cofactor and Prosthetic Group Biosynthesis, Porphyrin and Chlorophyll Metabolism: 3, 3
- Glyoxylate Metabolism: 3, 3
- Cofactor and Prosthetic Group Biosynthesis, FeS clusters metabolism: 3, 5
- Amino acids and related molecules: 3, 3
- Transport, periplasmatic: 3, 3
- Central Metabolism: 3, 6
- TCA cycle: 3, 5
- Aromatic Compounds Degradation, Phenylacetyl CoA Catabolom: 3, 5
- Cofactor and Prosthetic Group Metabolism: 3, 6
- Biosynthesis of steroids: 3, 4
- Valine, leucine and isoleucine biosynthesis: 3, 4
- Transport, extracellular: 3, 0
- Lipopolysaccharide biosynthesis: 3, 3
- Alternate Carbon and Nitrogen source, Ectoine Metabolism: 2, 2
- Methionine and cysteine metabolism: 2, 2
- beta-Alanine metabolism: 2, 2
- Biomass and maintenance functions: 2, 1
- ROS Detoxification: 2, 4
- Folate biosynthesis: 2, 3
- Intracellular demand: 2, 0
- Fatty acid synthesis: 2, 3
- Glycolysis: 2, 4
- Aromatic Compounds Degradation, Gallic acid Metabolism: 2, 3
- Glycine, serine, alanine, and threonine metabolism: 2, 2
- Glutathione metabolism: 2, 5
- Aromatic Compounds Degradation, Nicotinic acid pathway: 2, 2
- Nucleotide Metabolism: 2, 3
- Cofactor biosynthesis: Vitamin B12: 2, 2
- Gluconeogenesis: 2, 2
- Respiration: 2, 1
- Inorganic polyphosphates metabolism: 2, 1
- Fructose and mannose metabolism: 2, 2
- 4 hydroxyphenylacetate catabolism: 2, 2
- Cell Wall/Membrane/Envelope Metabolism: 2, 2
- Carbohydrate Metabolism: 2, 2
- Benzoate degradation: 1, 2
- Cofactor and Prosthetic Group Biosynthesis, Thiamine Metabolism: 1, 0
- Redox Metabolism: 1, 1
- Biotin metabolism: 1, 1
- Other Amino Acid Metabolism: 1, 1
- Sulfite metabolism: 1, 1
- Fatty Acid Degradation: 1, 2
- Methane metabolism: 1, 4
- Glycogen and sucrose metabolism: 1, 1
- Glycerolipid metabolism: 1, 2
- Terpenoid backbone biosynthesis: 1, 1
- Heme Degradation: 1, 1
- Inositol Metabolism: 1, 1
- Aromatic Compounds Degradation, Homogentisate pathway: 1, 2
- Nucleotides: 1, 2
- UREA CYCLE: 1, 8
- Glutamate metabolism;Nitrogen metabolism: 1, 1
- Cofactor and Prosthetic Group Biosynthesis, Pantothenate and CoA Biosynthesis: 1, 1
- Purine metabolism (De novo): 1, 1
- Glutamate metabolism;Glutathione metabolism: 1, 2
- Cysteine metabolism;Sulfur metabolism: 1, 1
- Alkaloid biosynthesis II: 1, 1
- Amino acid metabolism: Lysine biosynthesis: 1, 1
- CoA Catabolism: 1, 1
- VITAMIN A METABOLISM: 1, 1
- Hyaluronan metabolism: 1, 1
- Arginine and proline metabolism;Urea cycle and metabolism of amino groups: 1, 1
- Cellulose Metabolism: 1, 1
- Other function: 1, 1
- Nucleotide sugar metabolism: 1, 1
- Energy Production and Conversion: 1, 1
- GlycolysisGluconeogenesis: 1, 1
- Energy Metabolism: 1, 1
- Cofactor biosynthesis: Riboflavin biosynthesis: 1, 1
- Pantothenate and CoA biosynthesis: 1, 1
- Amino acid metabolism: Phenylalanine, Tyrosine, Tryptophan biosynthesis: 1, 1
- Riboflavin metabolism: 1, 2
- Formaldehyde Metabolism: 1, 1
- Alternate Carbon, Butanediol Metabolism: 1, 4

Biomass reaction Biomass P putida KT2440 aa DNA RNA ATP murein FA ions: 0.000223 10-Formyltetrahydrofolate [cytosol] + 0.000223 [2Fe-2S] iron-sulfur cluster [cytosol] + 0.000223 [4Fe-4S] iron-sulfur cluster [cytosol] + 0.000223 5-Methyltetrahydrofolate [cytosol] + 0.000279 Acetyl-CoA [cytosol] + 0.598267 L-Alanine [cytosol] + 0.000223 S-Adenosyl-L-methionine [cytosol] + 0.354251 L-Arginine [cytosol] + 0.158931 L-Asparagine [cytosol] + 0.284685 L-Aspartate [cytosol] + 46.9189 ATP [cytosol] + 0.000223 Biotinyl 5 AMP [cytosol] + 0.004226 Calcium [cytosol] + 0.000223 Chorismate [cytosol] + 0.004226 Chloride [cytosol] + 0.000167 Coenzyme A [cytosol] + 0.002817 Co2+ [cytosol] + 0.159783 CTP [cytosol] + 0.002817 Copper [cytosol] + 0.055652 L-Cysteine [cytosol] + 0.010804 DATP [cytosol] + 0.01721 DCTP [cytosol] + 0.017423 DGTP [cytosol] + 0.010854 DTTP [cytosol] + 0.000223 Flavin adenine dinucleotide oxidized [cytosol] + 0.00634 Fe2+ [cytosol] + 0.00634 Iron (Fe3+) [cytosol] + 0.251507 L-Glutamine [cytosol] + 0.301809 L-Glutamate [cytosol] + 0.431309 Glycine [cytosol] + 0.210704 GTP [cytosol] + 41.3974 H2O [cytosol] + 0.000223 Heme O [cytosol] + 0.126289 L-Histidine [cytosol] + 0.244551 L-Isoleucine [cytosol] + 0.158509 Potassium [cytosol] + 0.628769 L-Leucine [cytosol] + 3e-06 Lipoate (protein bound) [cytosol] + 0.180336 L-Lysine [cytosol] + 3.1e-05 Malonyl CoA [cytosol] + 0.122008 L-Methionine [cytosol] + 0.007044 Magnesium [cytosol] + 0.000223 5,10-Methylenetetrahydrofolate [cytosol] + 0.002817 Molybdate [cytosol] + 0.012699 Two disacharide linked murein units, pentapeptide crosslinked tetrapeptide (A2pm->D-ala) (middle of chain) [compartment p] + 0.003522 Sodium [cytosol] + 0.001786 Nicotinamide adenine dinucleotide [cytosol] + 4.4e-05 Nicotinamide adenine dinucleotide - reduced [cytosol] + 0.000111 Nicotinamide adenine dinucleotide phosphate [cytosol] + 0.000335 Nicotinamide adenine dinucleotide phosphate - reduced [cytosol] + 0.010567 Ammonium [cytosol] + 0.002817 Nickel [cytosol] + 0.00858 Phosphatidylethanolamine (dihexadecanoyl, n-C16:0) [cytosol] + 0.042623 Phosphatidylethanolamine (dihexadec-9enoyl, n-C16:1) [cytosol] + 0.002855 Phosphatidylethanolamine (dioctadecanoyl, n-C18:0) [cytosol] + 0.019426 Phosphatidylethanolamine (dioctadec-11-enoyl, n-C18:1) [cytosol] + 0.004743 Phosphatidylglycerol (dihexadecanoyl, n-C16:0) [cytosol] + 0.023561 Phosphatidylglycerol (dihexadec-9-enoyl, n-C16:1) [cytosol] + 0.001578 Phosphatidylglycerol (dioctadecanoyl, n-C18:0) [cytosol] + 0.010738 Phosphatidylglycerol (dioctadec-11-enoyl, n-C18:1) [cytosol] + 0.191038 L-Phenylalanine [cytosol] + 0.000223 Protoheme [cytosol] + 0.011635 Phospho 6 heptosyl 1 3 ethanolaminephosphate 2 phospho 4 heptosyl 1 5 kdo2 lipidA [cytosol] + 0.26328 L-Proline [cytosol] + 0.03327 Putrescine [cytosol] + 0.000223 Pyridoxal 5'-phosphate [cytosol] + 0.000223 Ubiquinol-8 [cytosol] + 0.000223 Riboflavin [cytosol] + 0.301274 L-Serine [cytosol] + 0.000223 Siroheme [cytosol] + 0.003522 Sulfate [cytosol] + 9.8e-05 Succinyl-CoA [cytosol] + 0.000223 5,6,7,8-Tetrahydrofolate [cytosol] + 0.256324 L-Threonine [cytosol] + 0.077592 L-Tryptophan [cytosol] + 0.135921 L-Tyrosine [cytosol] + 5.5e-05 Undecaprenyl diphosphate [cytosol] + 0.143215 UTP [cytosol] + 0.389034 L-Valine [cytosol] + 0.002817 Zinc [cytosol] => 46.7502 ADP [cytosol] + 46.7502 H+ [cytosol] + 46.7467 Phosphate [cytosol] + 0.73868 Diphosphate [cytosol]

Biomass reaction Biomass P putida KT2440 aa DNA RNA ATP murein FA ions soluble: 0.000223 10-Formyltetrahydrofolate [cytosol] + 0.000223 [2Fe-2S] iron-sulfur cluster [cytosol] + 0.000223 [4Fe-4S] iron-sulfur cluster [cytosol] + 0.000223 5-Methyltetrahydrofolate [cytosol] + 0.000279 Acetyl-CoA [cytosol] + 0.000223 Adenosylcobalamin [cytosol] + 0.598267 L-Alanine [cytosol] + 0.000223 S-Adenosyl-L-methionine [cytosol] + 0.354251 L-Arginine [cytosol] + 0.158931 L-Asparagine [cytosol] + 0.284685 L-Aspartate [cytosol] + 46.9189 ATP [cytosol] + 0.000223 Bis-molybdopterin guanine dinucleotide [cytosol] + 0.000223 Biotinyl 5 AMP [cytosol] + 0.004226 Calcium [cytosol] + 0.000223 Chorismate [cytosol] + 0.004226 Chloride [cytosol] + 1.8e-05 Cardiolipin (tetratetradecanoyl, n-C14:0) [compartment p] + 0.000578 Cardiolipin (tetrahexadecanoyl, n-C16:0) [compartment p] + 0.002873 Cardiolipin (tetrahexadec-9-enoyl, n-C16:1) [compartment p] + 0.000192 Cardiolipin (tetraoctadecanoyl, n-C18:0) [compartment p] + 0.001309 Cardiolipin (tetraoctadec-11-enoyl, n-C18:1) [compartment p] + 0.000167 Coenzyme A [cytosol] + 0.002817 Co2+ [cytosol] + 0.00041 Cyclopropane phosphatidylethanolamine (dihexadec-9,10-cyclo-anoyl, n-C16:0 cyclo) [cytosol] + 0.000226 Cyclopropane phosphatidylglycerol (dihexadec-9,10-cyclo-anoyl, n-C16:0 cyclo) [cytosol] + 0.159783 CTP [cytosol] + 0.002817 Copper [cytosol] + 0.055652 L-Cysteine [cytosol] + 0.010804 DATP [cytosol] + 0.01721 DCTP [cytosol] + 0.017423 DGTP [cytosol] + 0.010854 DTTP [cytosol] + 0.000223 Flavin adenine dinucleotide oxidized [cytosol] + 0.00634 Fe2+ [cytosol] + 0.00634 Iron (Fe3+) [cytosol] + 0.251507 L-Glutamine [cytosol] + 0.301809 L-Glutamate [cytosol] + 0.431309 Glycine [cytosol] + 0.000223 Reduced glutathione [cytosol] + 0.210704 GTP [cytosol] + 41.3974 H2O [cytosol] + 0.000223 Heme O [cytosol] + 0.126289 L-Histidine [cytosol] + 0.244551 L-Isoleucine [cytosol] + 0.158509 Potassium [cytosol] + 0.628769 L-Leucine [cytosol] + 0.000223 Lipoate (protein bound) [cytosol] + 0.008696 Lipopolysacharide LPS from P putida KT2440 [extracellular space] + 0.180336 L-Lysine [cytosol] + 3.1e-05 Malonyl CoA [cytosol] + 0.122008 L-Methionine [cytosol] + 0.007044 Magnesium [cytosol] + 0.000223 5,10-Methylenetetrahydrofolate [cytosol] + 0.002817 Manganese [cytosol] + 0.002817 Molybdate [cytosol] + 0.000223 Molybdopterin guanine dinucleotide [cytosol] + 0.001979 Two linked disacharide tripeptide murein units (uncrosslinked, middle of chain) [compartment p] + 0.000326 Two disacharide linked murein units, tripeptide crosslinked tetrapeptide (A2pm->D-ala) (middle of chain) [compartment p] + 0.007917 Two linked disacharide tetrapeptide murein units (uncrosslinked, middle of chain) [compartment p] + 0.002941 Two disacharide linked murein units, tetrapeptide corsslinked tetrapeptide (A2pm->D-ala) (middle of chain) [compartment p] + 6.6e-05 Three disacharide linked murein units (tetrapeptide crosslinked tetrapeptide (A2pm->D-ala) & tetrapeptide corsslinked tetrapeptide (A2pm->D-ala)) (middle of chain) [compartment p] + 0.003522 Sodium [cytosol] + 0.001786 Nicotinamide adenine dinucleotide [cytosol] + 4.4e-05 Nicotinamide adenine dinucleotide - reduced [cytosol] + 0.000111 Nicotinamide adenine dinucleotide phosphate [cytosol] + 0.000335 Nicotinamide adenine dinucleotide phosphate - reduced [cytosol] + 0.010567 Ammonium [cytosol] + 0.002817 Nickel [cytosol] + 0.000251 Phosphatidylethanolamine (ditetradecanoyl, n-C14:0) [cytosol] + 0.007882 Phosphatidylethanolamine (dihexadecanoyl, n-C16:0) [cytosol] + 0.039155 Phosphatidylethanolamine (dihexadec-9enoyl, n-C16:1) [cytosol] + 0.002622 Phosphatidylethanolamine (dioctadecanoyl, n-C18:0) [cytosol] + 0.017845 Phosphatidylethanolamine (dioctadec-11-enoyl, n-C18:1) [cytosol] + 0.000138 Phosphatidylglycerol (ditetradecanoyl, n-C14:0) [cytosol] + 0.004354 Phosphatidylglycerol (dihexadecanoyl, n-C16:0) [cytosol] + 0.021632 Phosphatidylglycerol (dihexadec-9-enoyl, n-C16:1) [cytosol] + 0.001449 Phosphatidylglycerol (dioctadecanoyl, n-C18:0) [cytosol] + 0.009859 Phosphatidylglycerol (dioctadec-11-enoyl, n-C18:1) [cytosol] + 0.191038 L-Phenylalanine [cytosol] + 0.000223 Protoheme [cytosol] + 0.000223 Reduced pyrroloquinoline-quinone [cytosol] + 0.26328 L-Proline [cytosol] + 0.03327 Putrescine [cytosol] + 0.000223 Pyridoxal 5'-phosphate [cytosol] + 0.000223 Pyoverdine P putida specific [extracellular space] + 0.000223 Ubiquinol-8 [cytosol] + 0.000223 Riboflavin [cytosol] + 0.301274 L-Serine [cytosol] + 0.000223 Siroheme [cytosol] + 0.003522 Sulfate [cytosol] + 9.8e-05 Succinyl-CoA [cytosol] + 0.000223 5,6,7,8-Tetrahydrofolate [cytosol] + 0.000223 Tetrahydromonapterin [cytosol] + 0.000223 Thiamine diphosphate [cytosol] + 0.256324 L-Threonine [cytosol] + 0.077592 L-Tryptophan [cytosol] + 0.135921 L-Tyrosine [cytosol] + 5.5e-05 Undecaprenyl diphosphate [cytosol] + 0.143215 UTP [cytosol] + 0.389034 L-Valine [cytosol] + 0.002817 Zinc [cytosol] => 46.7502 ADP [cytosol] + 46.7502 H+ [cytosol] + 46.7467 Phosphate [cytosol] + 0.73868 Diphosphate [cytosol]